Cardiolipin Biosynthesis CL(12:0/19:0/a-21:0/i-22:0) (SMP0265809)

Organism: Mus musculus
Category: Metabolite Pathway / Metabolic

Summary
Cardiolipin (CL) is an important component of the inner mitochondrial membrane where it constitutes about 20% of the total lipid composition. It is essential for the optimal function of numerous enzymes that are involved in mitochondrial energy metabolism (Wikipedia). Cardiolipin biosynthesis occurs mainly in the mitochondria, but there also exists an alternative synthesis route for CDP-diacylglycerol that takes place in the endoplasmic reticulum. This second route may supplement this pathway. All membrane-localized enzymes are coloured dark green in the image. First, dihydroxyacetone phosphate (or glycerone phosphate) from glycolysis is used by the cytosolic enzyme glycerol-3-phosphate dehydrogenase [NAD(+)] to synthesize sn-glycerol 3-phosphate. Second, the mitochondrial outer membrane enzyme glycerol-3-phosphate acyltransferase esterifies an acyl-group to the sn-1 position of sn-glycerol 3-phosphate to form 1-acyl-sn-glycerol 3-phosphate (lysophosphatidic acid or LPA). Third, the enzyme 1-acyl-sn-glycerol-3-phosphate acyltransferase converts LPA into phosphatidic acid (PA or 1,2-diacyl-sn-glycerol 3-phosphate) by esterifying an acyl-group to the sn-2 position of the glycerol backbone. PA is then transferred to the inner mitochondrial membrane to continue cardiolipin synthesis. Fourth, magnesium-dependent phosphatidate cytidylyltransferase catalyzes the conversion of PA into CDP-diacylglycerol. Fifth, CDP-diacylglycerol--glycerol-3-phosphate 3-phosphatidyltransferase synthesizes phosphatidylglycerophosphate (PGP). Sixth, phosphatidylglycerophosphatase and protein-tyrosine phosphatase dephosphorylates PGP to form phosphatidylglycerol (PG). Last, cardiolipin synthase catalyzes the synthesis of cardiolipin by transferring a phosphatidyl group from a second CDP-diacylglycerol to PG. It requires a divalent metal cation cofactor.

Proteins
Glycerol-3-phosphate dehydrogenase [NAD(+)], cytoplasmic (Gpd1, P13707); Glycerol-3-phosphate dehydrogenase [NAD(+)], cytoplasmic (Gpd1, Q5DTS5); 1-Acyl-sn-glycerol-3-phosphate acyltransferase epsilon (Agpat5, Q9D1E8); 1-acyl-sn-glycerol-3-phosphate acyltransferase epsilon (Agpat5, Q8CGN6); Phosphatidate cytidylyltransferase 2 (Cds2, Q99L43); Phosphatidate cytidylyltransferase 2 (Cds2, Q6NSU1); CDP-diacylglycerol--glycerol-3-phosphate 3-phosphatidyltransferase, mitochondrial (Pgs1, Q8BHF7); CDP-diacylglycerol--glycerol-3-phosphate 3-phosphatidyltransferase, mitochondrial (Pgs1, Q8R4R7); Phosphatidylglycerophosphatase and protein-tyrosine phosphatase 1 (Ptpmt1, Q66GT5); Phosphatidylglycerophosphatase and protein-tyrosine phosphatase 1 (Ptpmt1, Q9D622); Glycerol-3-phosphate acyltransferase; Cardiolipin synthase

Genes in the diagram
Gpam, Crls1

Metabolites
CDP-DG(a-21:0/i-22:0); Coenzyme A; Cytidine monophosphate; Cytidine triphosphate; Dihydroxyacetone phosphate; Glycerol 3-phosphate; Hydrogen Ion; Lauroyl-CoA; LysoPA(12:0/0:0); NAD; NADH; Nonadecanoyl-CoA; PG(16:0/16:0); Phosphate; Pyrophosphate; Water

Reactions among these elements
1. Dihydroxyacetone phosphate + NADH => Glycerol 3-phosphate + NAD; catalysed by Glycerol-3-phosphate dehydrogenase [NAD(+)], cytoplasmic (Gpd1)
2. Lauroyl-CoA + Glycerol 3-phosphate => Coenzyme A + LysoPA(12:0/0:0); catalysed by Glycerol-3-phosphate acyltransferase (Gpam), glycerol-3-phosphate acyltransferase

References
PMID 3027100, PMID 3755721, PMID 3015943, PMID 1721057, PMID 16682971, PMID 16141072